One subsystem of Path2Models BMID000000142731, a genome-scale metabolic model of Helicobacter pylori (strain India7): 10 reactions and 5 genes.
The model assigns no subsystems; reactions are grouped by the KEGG pathway of their KEGG reaction, so a group may be only a fragment of its pathway. Arrows are two-way because the pipeline did not curate directions.

reaction | equation | compartment | EC | gene rule | PMID
D-glucose-6-phosphate:NADP+ 1-oxidoreductase | H(+) + 6-O-phosphono-D-glucono-1,5-lactone + NADPH <-> NADP(+) + beta-D-glucose 6-phosphate(2-) | intracellular | 1.1.1.49 | HPIN_05430 | -
Isocitrate:NADP+ oxidoreductase (decarboxylating) | CO(2) + 2-oxoglutarate + NADPH <-> NADP(+) + isocitrate(3-) | intracellular | 1.1.1.42 | HPIN_00120 | -
S-adenosylmethioninamine:spermidine 3-aminopropyltransferase | H(+) + 5'-S-methyl-5'-thioadenosine + spermine(4+) <-> spermidine(3+) + S-adenosylmethioninaminium | intracellular | 2.5.1.16, 2.5.1.22 | HPIN_02435 | -
S-adenosylmethioninamine:putrescine 3-aminopropyltransferase | H(+) + spermidine(3+) + 5'-S-methyl-5'-thioadenosine <-> putrescine + S-adenosylmethioninaminium | intracellular | 2.5.1.16 | HPIN_02435 | -
S-adenosylmethioninamine:cadaverine 3-aminopropyltransferase | H(+) + 5'-S-methyl-5'-thioadenosine + aminopropylcadaverine <-> S-adenosylmethioninaminium + cadaverine | intracellular | 2.5.1.16 | HPIN_02435 | -
(5-Glutamyl)-peptide:amino-acid 5-glutamyltransferase | H2O + R-S-Glutathione <-> H(+) + R-S-Cysteinylglycine + L-glutamate | intracellular | 2.3.2.2 | HPIN_05545 | -
R04951 | H2O + R-S-Cysteinylglycine <-> S-alkyl-L-cysteine + glycine | intracellular | 3.4.11.1, 3.4.11.2, 3.4.11.23, 3.4.13.- | HPIN_04025 | -
L-cysteinylglycine dipeptidase | H2O + L-cysteinylglycine <-> glycine + L-cysteine zwitterion | intracellular | 3.4.11.1, 3.4.11.2, 3.4.11.23, 3.4.13.-, 3.4.13.18, 3.4.13.3 | HPIN_04025 | -
glutathione gamma-glutamylaminopeptidase | H2O + glutathione <-> L-cysteinylglycine + L-glutamate | intracellular | 2.3.2.2, 3.4.11.4, 3.4.19.13 | HPIN_05545 | -
glutathione:L-amino-acid 5-glutamyltransferase | H(+) + an L-amino acid + glutathione <-> 5-L-glutamyl amino acid + L-cysteinylglycine | intracellular | 2.3.2.2 | HPIN_05545 | -

Subsystem: Glutathione metabolism